Genome-scale metabolic model for hepatocytes, iHepatocytes2322 (SysBioChalmers/EnzymeConstrained_humanModels): Pool reactions (part 2 of 2)
Organism: Homo sapiens
37 reactions and 8 genes.

14. HMR_0558
   0.0005 1-acylglycerol-3P-10,13,16,19-doco_C25H43O7P + 0.0005 1-acylglycerol-3P-10,13,16-docosa_C25H39O7P + 0.0005 1-acylglycerol-3P-10-heptade_C20H39O7P + 0.0005 1-acylglycerol-3P-11,14,17-eico_C23H41O7P + 0.0005 1-acylglycerol-3P-11,14-eicosa_C23H43O7P + 0.0005 1-acylglycerol-3P-11-docose_C25H49O7P + 0.0005 1-acylglycerol-3P-11-eico_C23H45O7P + 0.0005 1-acylglycerol-3P-12,15,18,21-tetra_C27H47O7P + 0.0005 1-acylglycerol-3P-13,16,19-doco_C25H45O7P + 0.0005 1-acylglycerol-3P-13,16-docosa_C25H47O7P + 0.0005 1-acylglycerol-3P-13-docose_C25H49O7P + 0.0005 1-acylglycerol-3P-13-eicose_C23H45O7P + 0.0005 1-acylglycerol-3P-13-octade_C21H41O7P + 0.0005 1-acylglycerol-3P-15-tetra_C27H53O7P + 0.0931 1-acylglycerol-3P-4,7,10,13,16,19-doco_C25H39O7P + 0.0055 1-acylglycerol-3P-4,7,10,13,16-docosa_C25H41O7P + 0.0286 1-acylglycerol-3P-5,8,11,14,17-eico_C23H37O7P + 0.0005 1-acylglycerol-3P-5,8,11-eico_C23H41O7P + 0.0005 1-acylglycerol-3P-5-tetrade_C17H33O7P + 0.0005 1-acylglycerol-3P-6,9,12,15,18,21-tetra_C27H43O7P + 0.0005 1-acylglycerol-3P-6,9,12,15,18-tetraco_C27H45O7P + 0.0025 1-acylglycerol-3P-6,9,12,15-octa_C21H35O7P + 0.0005 1-acylglycerol-3P-6,9-octa_C21H39O7P + 0.0329 1-acylglycerol-3P-7,10,13,16,19-docosa_C25H41O7P + 0.0043 1-acylglycerol-3P-7,10,13,16-docosa_C25H43O7P + 0.0058 1-acylglycerol-3P-7-hexade_C19H37O7P + 0.0005 1-acylglycerol-3P-7-octade_C21H41O7P + 0.0005 1-acylglycerol-3P-7-tetrade_C17H33O7P + 0.0174 1-acylglycerol-3P-8,11,14,17-eico_C23H39O7P + 0.0005 1-acylglycerol-3P-8,11-eico_C23H43O7P + 0.0005 1-acylglycerol-3P-9,12,15,18,21-tetra_C27H45O7P + 0.0005 1-acylglycerol-3P-9,12,15,18-tetraco_C27H47O7P + 0.0005 1-acylglycerol-3P-9-eicose_C23H45O7P + 0.0005 1-acylglycerol-3P-9-heptade_C20H39O7P + 0.0005 1-acylglycerol-3P-9-octade_C21H41O7P + 0.0005 1-acylglycerol-3P-9-tetrade_C17H33O7P + 0.2005 1-acylglycerol-3P-arach_C23H39O7P + 0.0131 1-acylglycerol-3P-cis-vac_C21H41O7P + 0.0089 1-acylglycerol-3P-dihomo-gamma_C23H41O7P + 0.0005 1-acylglycerol-3P-docosa_C25H51O7P + 0.0005 1-acylglycerol-3P-eico_C23H47O7P + 0.0011 1-acylglycerol-3P-gamma-lin_C21H37O7P + 0.0005 1-acylglycerol-3P-heneico_C24H49O7P + 0.0005 1-acylglycerol-3P-heptade_C20H41O7P + 0.0005 1-acylglycerol-3P-hexacosa_C29H59O7P + 0.0005 1-acylglycerol-3P-hexecose_C29H57O7P + 0.0005 1-acylglycerol-3P-laur_C15H31O7P + 0.0177 1-acylglycerol-3P-lin_C21H39O7P + 0.0035 1-acylglycerol-3P-linolen_C21H37O7P + 0.0055 1-acylglycerol-3P-myrist_C17H35O7P + 0.0005 1-acylglycerol-3P-nanode_C22H45O7P + 0.0323 1-acylglycerol-3P-ol_C21H41O7P + 0.0337 1-acylglycerol-3P-palm_C19H39O7P + 0.0005 1-acylglycerol-3P-palmn_C19H37O7P + 0.0005 1-acylglycerol-3P-pentade_C18H37O7P + 0.4731 1-acylglycerol-3P-stea_C21H43O7P + 0.0005 1-acylglycerol-3P-tetraco_C27H55O7P + 0.0005 1-acylglycerol-3P-trico_C26H53O7P + 0.0005 1-acylglycerol-3P-tridec_C16H33O7P → 1-acylglycerol-3P-LD-PS pool_C4H8O7PR  (cytosol)

15. HMR_0559
   0.0005 1-acylglycerol-3P-10,13,16,19-doco_C25H43O7P + 0.0005 1-acylglycerol-3P-10,13,16-docosa_C25H39O7P + 0.0005 1-acylglycerol-3P-10-heptade_C20H39O7P + 0.0005 1-acylglycerol-3P-11,14,17-eico_C23H41O7P + 0.0005 1-acylglycerol-3P-11,14-eicosa_C23H43O7P + 0.0005 1-acylglycerol-3P-11-docose_C25H49O7P + 0.0005 1-acylglycerol-3P-11-eico_C23H45O7P + 0.0005 1-acylglycerol-3P-12,15,18,21-tetra_C27H47O7P + 0.0005 1-acylglycerol-3P-13,16,19-doco_C25H45O7P + 0.0005 1-acylglycerol-3P-13,16-docosa_C25H47O7P + 0.0005 1-acylglycerol-3P-13-docose_C25H49O7P + 0.0005 1-acylglycerol-3P-13-eicose_C23H45O7P + 0.0005 1-acylglycerol-3P-13-octade_C21H41O7P + 0.0005 1-acylglycerol-3P-15-tetra_C27H53O7P + 0.0269 1-acylglycerol-3P-4,7,10,13,16,19-doco_C25H39O7P + 0.0124 1-acylglycerol-3P-4,7,10,13,16-docosa_C25H41O7P + 0.0043 1-acylglycerol-3P-5,8,11,14,17-eico_C23H37O7P + 0.0005 1-acylglycerol-3P-5,8,11-eico_C23H41O7P + 0.0005 1-acylglycerol-3P-5-tetrade_C17H33O7P + 0.0005 1-acylglycerol-3P-6,9,12,15,18,21-tetra_C27H43O7P + 0.0005 1-acylglycerol-3P-6,9,12,15,18-tetraco_C27H45O7P + 0.0027 1-acylglycerol-3P-6,9,12,15-octa_C21H35O7P + 0.0005 1-acylglycerol-3P-6,9-octa_C21H39O7P + 0.0101 1-acylglycerol-3P-7,10,13,16,19-docosa_C25H41O7P + 0.0031 1-acylglycerol-3P-7,10,13,16-docosa_C25H43O7P + 0.0053 1-acylglycerol-3P-7-hexade_C19H37O7P + 0.0005 1-acylglycerol-3P-7-octade_C21H41O7P + 0.0005 1-acylglycerol-3P-7-tetrade_C17H33O7P + 0.0179 1-acylglycerol-3P-8,11,14,17-eico_C23H39O7P + 0.0005 1-acylglycerol-3P-8,11-eico_C23H43O7P + 0.0005 1-acylglycerol-3P-9,12,15,18,21-tetra_C27H45O7P + 0.0005 1-acylglycerol-3P-9,12,15,18-tetraco_C27H47O7P + 0.0005 1-acylglycerol-3P-9-eicose_C23H45O7P + 0.0005 1-acylglycerol-3P-9-heptade_C20H39O7P + 0.0005 1-acylglycerol-3P-9-octade_C21H41O7P + 0.0005 1-acylglycerol-3P-9-tetrade_C17H33O7P + 0.2118 1-acylglycerol-3P-arach_C23H39O7P + 0.0266 1-acylglycerol-3P-cis-vac_C21H41O7P + 0.0228 1-acylglycerol-3P-dihomo-gamma_C23H41O7P + 0.0005 1-acylglycerol-3P-docosa_C25H51O7P + 0.0005 1-acylglycerol-3P-eico_C23H47O7P + 0.0012 1-acylglycerol-3P-gamma-lin_C21H37O7P + 0.0005 1-acylglycerol-3P-heneico_C24H49O7P + 0.0005 1-acylglycerol-3P-heptade_C20H41O7P + 0.0005 1-acylglycerol-3P-hexacosa_C29H59O7P + 0.0005 1-acylglycerol-3P-hexecose_C29H57O7P + 0.0005 1-acylglycerol-3P-laur_C15H31O7P + 0.0678 1-acylglycerol-3P-lin_C21H39O7P + 0.0019 1-acylglycerol-3P-linolen_C21H37O7P + 0.0056 1-acylglycerol-3P-myrist_C17H35O7P + 0.0005 1-acylglycerol-3P-nanode_C22H45O7P + 0.136 1-acylglycerol-3P-ol_C21H41O7P + 0.0678 1-acylglycerol-3P-palm_C19H39O7P + 0.0005 1-acylglycerol-3P-palmn_C19H37O7P + 0.0005 1-acylglycerol-3P-pentade_C18H37O7P + 0.3553 1-acylglycerol-3P-stea_C21H43O7P + 0.0005 1-acylglycerol-3P-tetraco_C27H55O7P + 0.0005 1-acylglycerol-3P-trico_C26H53O7P + 0.0005 1-acylglycerol-3P-tridec_C16H33O7P → 1-acylglycerol-3P-LD-PI pool_C4H8O7PR  (cytosol)

16. HMR_0560
   0.002 1-acylglycerol-3P-10,13,16,19-doco_C25H43O7P + 0.002 1-acylglycerol-3P-10,13,16-docosa_C25H39O7P + 0.002 1-acylglycerol-3P-10-heptade_C20H39O7P + 0.002 1-acylglycerol-3P-11,14,17-eico_C23H41O7P + 0.002 1-acylglycerol-3P-11,14-eicosa_C23H43O7P + 0.002 1-acylglycerol-3P-11-docose_C25H49O7P + 0.002 1-acylglycerol-3P-11-eico_C23H45O7P + 0.002 1-acylglycerol-3P-12,15,18,21-tetra_C27H47O7P + 0.002 1-acylglycerol-3P-13,16,19-doco_C25H45O7P + 0.002 1-acylglycerol-3P-13,16-docosa_C25H47O7P + 0.002 1-acylglycerol-3P-13-docose_C25H49O7P + 0.002 1-acylglycerol-3P-13-eicose_C23H45O7P + 0.002 1-acylglycerol-3P-13-octade_C21H41O7P + 0.002 1-acylglycerol-3P-15-tetra_C27H53O7P + 0.003 1-acylglycerol-3P-4,7,10,13,16,19-doco_C25H39O7P + 0.002 1-acylglycerol-3P-4,7,10,13,16-docosa_C25H41O7P + 0.0068 1-acylglycerol-3P-5,8,11,14,17-eico_C23H37O7P + 0.002 1-acylglycerol-3P-5,8,11-eico_C23H41O7P + 0.002 1-acylglycerol-3P-5-tetrade_C17H33O7P + 0.002 1-acylglycerol-3P-6,9,12,15,18,21-tetra_C27H43O7P + 0.002 1-acylglycerol-3P-6,9,12,15,18-tetraco_C27H45O7P + 0.002 1-acylglycerol-3P-6,9,12,15-octa_C21H35O7P + 0.002 1-acylglycerol-3P-6,9-octa_C21H39O7P + 0.002 1-acylglycerol-3P-7,10,13,16,19-docosa_C25H41O7P + 0.002 1-acylglycerol-3P-7,10,13,16-docosa_C25H43O7P + 0.0358 1-acylglycerol-3P-7-hexade_C19H37O7P + 0.002 1-acylglycerol-3P-7-octade_C21H41O7P + 0.002 1-acylglycerol-3P-7-tetrade_C17H33O7P + 0.002 1-acylglycerol-3P-8,11,14,17-eico_C23H39O7P + 0.002 1-acylglycerol-3P-8,11-eico_C23H43O7P + 0.002 1-acylglycerol-3P-9,12,15,18,21-tetra_C27H45O7P + 0.002 1-acylglycerol-3P-9,12,15,18-tetraco_C27H47O7P + 0.002 1-acylglycerol-3P-9-eicose_C23H45O7P + 0.002 1-acylglycerol-3P-9-heptade_C20H39O7P + 0.002 1-acylglycerol-3P-9-octade_C21H41O7P + 0.002 1-acylglycerol-3P-9-tetrade_C17H33O7P + 0.0136 1-acylglycerol-3P-arach_C23H39O7P + 0.0453 1-acylglycerol-3P-cis-vac_C21H41O7P + 0.002 1-acylglycerol-3P-dihomo-gamma_C23H41O7P + 0.002 1-acylglycerol-3P-docosa_C25H51O7P + 0.002 1-acylglycerol-3P-eico_C23H47O7P + 0.002 1-acylglycerol-3P-gamma-lin_C21H37O7P + 0.002 1-acylglycerol-3P-heneico_C24H49O7P + 0.002 1-acylglycerol-3P-heptade_C20H41O7P + 0.002 1-acylglycerol-3P-hexacosa_C29H59O7P + 0.002 1-acylglycerol-3P-hexecose_C29H57O7P + 0.002 1-acylglycerol-3P-laur_C15H31O7P + 0.025 1-acylglycerol-3P-lin_C21H39O7P + 0.0075 1-acylglycerol-3P-linolen_C21H37O7P + 0.011 1-acylglycerol-3P-myrist_C17H35O7P + 0.002 1-acylglycerol-3P-nanode_C22H45O7P + 0.061 1-acylglycerol-3P-ol_C21H41O7P + 0.557 1-acylglycerol-3P-palm_C19H39O7P + 0.002 1-acylglycerol-3P-palmn_C19H37O7P + 0.002 1-acylglycerol-3P-pentade_C18H37O7P + 0.138 1-acylglycerol-3P-stea_C21H43O7P + 0.002 1-acylglycerol-3P-tetraco_C27H55O7P + 0.002 1-acylglycerol-3P-trico_C26H53O7P + 0.002 1-acylglycerol-3P-tridec_C16H33O7P → 1-acylglycerol-3P-LD-SM pool_C4H8O7PR  (cytosol)

17. HMR_0561
   0.0001 1-acylglycerol-3P-10,13,16,19-doco_C25H43O7P + 0.0001 1-acylglycerol-3P-10,13,16-docosa_C25H39O7P + 0.0001 1-acylglycerol-3P-10-heptade_C20H39O7P + 0.0001 1-acylglycerol-3P-11,14,17-eico_C23H41O7P + 0.0001 1-acylglycerol-3P-11,14-eicosa_C23H43O7P + 0.0001 1-acylglycerol-3P-11-docose_C25H49O7P + 0.0001 1-acylglycerol-3P-11-eico_C23H45O7P + 0.0001 1-acylglycerol-3P-12,15,18,21-tetra_C27H47O7P + 0.0001 1-acylglycerol-3P-13,16,19-doco_C25H45O7P + 0.0001 1-acylglycerol-3P-13,16-docosa_C25H47O7P + 0.0001 1-acylglycerol-3P-13-docose_C25H49O7P + 0.0001 1-acylglycerol-3P-13-eicose_C23H45O7P + 0.0001 1-acylglycerol-3P-13-octade_C21H41O7P + 0.0001 1-acylglycerol-3P-15-tetra_C27H53O7P + 0.0081 1-acylglycerol-3P-4,7,10,13,16,19-doco_C25H39O7P + 0.0016 1-acylglycerol-3P-4,7,10,13,16-docosa_C25H41O7P + 0.0003 1-acylglycerol-3P-5,8,11,14,17-eico_C23H37O7P + 0.0001 1-acylglycerol-3P-5,8,11-eico_C23H41O7P + 0.0001 1-acylglycerol-3P-5-tetrade_C17H33O7P + 0.0001 1-acylglycerol-3P-6,9,12,15,18,21-tetra_C27H43O7P + 0.0001 1-acylglycerol-3P-6,9,12,15,18-tetraco_C27H45O7P + 0.0025 1-acylglycerol-3P-6,9,12,15-octa_C21H35O7P + 0.0001 1-acylglycerol-3P-6,9-octa_C21H39O7P + 0.0018 1-acylglycerol-3P-7,10,13,16,19-docosa_C25H41O7P + 0.0032 1-acylglycerol-3P-7,10,13,16-docosa_C25H43O7P + 0.0229 1-acylglycerol-3P-7-hexade_C19H37O7P + 0.0001 1-acylglycerol-3P-7-octade_C21H41O7P + 0.0001 1-acylglycerol-3P-7-tetrade_C17H33O7P + 0.0001 1-acylglycerol-3P-8,11,14,17-eico_C23H39O7P + 0.0001 1-acylglycerol-3P-8,11-eico_C23H43O7P + 0.0001 1-acylglycerol-3P-9,12,15,18,21-tetra_C27H45O7P + 0.0001 1-acylglycerol-3P-9,12,15,18-tetraco_C27H47O7P + 0.0001 1-acylglycerol-3P-9-eicose_C23H45O7P + 0.0001 1-acylglycerol-3P-9-heptade_C20H39O7P + 0.0001 1-acylglycerol-3P-9-octade_C21H41O7P + 0.0001 1-acylglycerol-3P-9-tetrade_C17H33O7P + 0.0521 1-acylglycerol-3P-arach_C23H39O7P + 0.0217 1-acylglycerol-3P-cis-vac_C21H41O7P + 0.0023 1-acylglycerol-3P-dihomo-gamma_C23H41O7P + 0.0001 1-acylglycerol-3P-docosa_C25H51O7P + 0.0001 1-acylglycerol-3P-eico_C23H47O7P + 0.003 1-acylglycerol-3P-gamma-lin_C21H37O7P + 0.0001 1-acylglycerol-3P-heneico_C24H49O7P + 0.0001 1-acylglycerol-3P-heptade_C20H41O7P + 0.0001 1-acylglycerol-3P-hexacosa_C29H59O7P + 0.0001 1-acylglycerol-3P-hexecose_C29H57O7P + 0.0001 1-acylglycerol-3P-laur_C15H31O7P + 0.281 1-acylglycerol-3P-lin_C21H39O7P + 0.0119 1-acylglycerol-3P-linolen_C21H37O7P + 0.0024 1-acylglycerol-3P-myrist_C17H35O7P + 0.0001 1-acylglycerol-3P-nanode_C22H45O7P + 0.4226 1-acylglycerol-3P-ol_C21H41O7P + 0.12 1-acylglycerol-3P-palm_C19H39O7P + 0.0001 1-acylglycerol-3P-palmn_C19H37O7P + 0.0001 1-acylglycerol-3P-pentade_C18H37O7P + 0.0384 1-acylglycerol-3P-stea_C21H43O7P + 0.0001 1-acylglycerol-3P-tetraco_C27H55O7P + 0.0001 1-acylglycerol-3P-trico_C26H53O7P + 0.0001 1-acylglycerol-3P-tridec_C16H33O7P → 1-acylglycerol-3P-bile-PC pool_C4H8O7PR  (cytosol)

18. HMR_0686
   fatty acid-LD-TG2 pool_CHO2R → 0.0001 (10Z)-heptadecenoic acid_C17H32O2 + 0.0001 (11Z,14Z)-eicosadienoic acid_C20H36O2 + 0.0001 (11Z,14Z,17Z)-eicosatrienoic acid_C20H34O2 + 0.0001 (13Z)-eicosenoic acid_C20H38O2 + 0.0001 (13Z)-octadecenoic acid_C18H34O2 + 0.0001 (13Z,16Z)-docosadienoic acid_C22H40O2 + 0.0016 (4Z,7Z,10Z,13Z,16Z)-DPA_C22H34O2 + 0.0001 (6Z,9Z)-octadecadienoic acid_C18H32O2 + 0.0001 (6Z,9Z,12Z,15Z,18Z)-TPA_C24H38O2 + 0.0001 (6Z,9Z,12Z,15Z,18Z,21Z)-THA_C24H36O2 + 0.0001 (7Z)-octadecenoic acid_C18H34O2 + 0.0001 (7Z)-tetradecenoic acid_C14H26O2 + 0.0001 (9E)-tetradecenoic acid_C14H26O2 + 0.0001 (9Z,12Z,15Z,18Z)-TTA_C24H40O2 + 0.0001 (9Z,12Z,15Z,18Z,21Z)-TPA_C24H38O2 + 0.0001 10,13,16,19-docosatetraenoic acid_C22H36O2 + 0.0001 10,13,16-docosatriynoic acid_C22H38O2 + 0.0001 12,15,18,21-tetracosatetraenoic acid_C24H40O2 + 0.0001 13,16,19-docosatrienoic acid_C22H38O2 + 0.0001 7-palmitoleic acid_C16H30O2 + 0.0001 8,11-eicosadienoic acid_C20H36O2 + 0.0001 9-eicosenoic acid_C20H38O2 + 0.0001 9-heptadecylenic acid_C17H32O2 + 0.0032 adrenic acid_C22H36O2 + 0.0521 arachidonate_C20H32O2 + 0.0001 behenic acid_C22H44O2 + 0.0001 cerotic acid_C26H52O2 + 0.0001 cis-cetoleic acid_C22H42O2 + 0.0001 cis-erucic acid_C22H42O2 + 0.0001 cis-gondoic acid_C20H38O2 + 0.0217 cis-vaccenic acid_C18H34O2 + 0.0081 DHA_C22H32O2 + 0.0023 dihomo-gamma-linolenate_C20H34O2 + 0.0018 DPA_C22H34O2 + 0.0001 eicosanoate_C20H40O2 + 0.0001 elaidate_C18H34O2 + 0.0003 EPA_C20H30O2 + 0.003 gamma-linolenate_C18H30O2 + 0.0001 henicosanoic acid_C21H42O2 + 0.0001 lauric acid_C12H24O2 + 0.0001 lignocerate_C24H48O2 + 0.281 linoleate_C18H32O2 + 0.0119 linolenate_C18H30O2 + 0.0001 margaric acid_C17H34O2 + 0.0001 mead acid_C20H34O2 + 0.0024 myristic acid_C14H28O2 + 0.0001 nervonic acid_C24H46O2 + 0.0001 nonadecylic acid_C19H38O2 + 0.4226 oleate_C18H34O2 + 0.0001 omega-3-arachidonic acid_C20H32O2 + 0.12 palmitate_C16H32O2 + 0.0229 palmitolate_C16H30O2 + 0.0001 pentadecylic acid_C15H30O2 + 0.0001 physeteric acid_C14H26O2 + 0.0384 stearate_C18H36O2 + 0.0025 stearidonic acid_C18H28O2 + 0.0001 tricosanoic acid_C23H46O2 + 0.0001 tridecylic acid_C13H26O2 + 0.0001 ximenic acid_C26H50O2  (cytosol)

19. HMR_0688
   fatty acid-LD-PC pool_CHO2R ⇌ 0.0005 (10Z)-heptadecenoic acid_C17H32O2 + 0.0005 (11Z,14Z)-eicosadienoic acid_C20H36O2 + 0.0005 (11Z,14Z,17Z)-eicosatrienoic acid_C20H34O2 + 0.0005 (13Z)-eicosenoic acid_C20H38O2 + 0.0005 (13Z)-octadecenoic acid_C18H34O2 + 0.0005 (13Z,16Z)-docosadienoic acid_C22H40O2 + 0.0039 (4Z,7Z,10Z,13Z,16Z)-DPA_C22H34O2 + 0.0005 (6Z,9Z)-octadecadienoic acid_C18H32O2 + 0.0005 (6Z,9Z,12Z,15Z,18Z)-TPA_C24H38O2 + 0.0005 (6Z,9Z,12Z,15Z,18Z,21Z)-THA_C24H36O2 + 0.0005 (7Z)-octadecenoic acid_C18H34O2 + 0.0005 (7Z)-tetradecenoic acid_C14H26O2 + 0.0005 (9E)-tetradecenoic acid_C14H26O2 + 0.0005 (9Z,12Z,15Z,18Z)-TTA_C24H40O2 + 0.0005 (9Z,12Z,15Z,18Z,21Z)-TPA_C24H38O2 + 0.0005 10,13,16,19-docosatetraenoic acid_C22H36O2 + 0.0005 10,13,16-docosatriynoic acid_C22H38O2 + 0.0005 12,15,18,21-tetracosatetraenoic acid_C24H40O2 + 0.0005 13,16,19-docosatrienoic acid_C22H38O2 + 0.0005 7-palmitoleic acid_C16H30O2 + 0.0005 8,11-eicosadienoic acid_C20H36O2 + 0.0005 9-eicosenoic acid_C20H38O2 + 0.0005 9-heptadecylenic acid_C17H32O2 + 0.0011 adrenic acid_C22H36O2 + 0.0709 arachidonate_C20H32O2 + 0.0005 behenic acid_C22H44O2 + 0.0005 cerotic acid_C26H52O2 + 0.0005 cis-cetoleic acid_C22H42O2 + 0.0005 cis-erucic acid_C22H42O2 + 0.0005 cis-gondoic acid_C20H38O2 + 0.0271 cis-vaccenic acid_C18H34O2 + 0.0252 DHA_C22H32O2 + 0.0228 dihomo-gamma-linolenate_C20H34O2 + 0.0056 DPA_C22H34O2 + 0.0005 eicosanoate_C20H40O2 + 0.0005 elaidate_C18H34O2 + 0.0109 EPA_C20H30O2 + 0.0036 gamma-linolenate_C18H30O2 + 0.0005 henicosanoic acid_C21H42O2 + 0.0005 lauric acid_C12H24O2 + 0.0005 lignocerate_C24H48O2 + 0.2479 linoleate_C18H32O2 + 0.0047 linolenate_C18H30O2 + 0.0005 margaric acid_C17H34O2 + 0.0005 mead acid_C20H34O2 + 0.0054 myristic acid_C14H28O2 + 0.0005 nervonic acid_C24H46O2 + 0.0005 nonadecylic acid_C19H38O2 + 0.1143 oleate_C18H34O2 + 0.0178 omega-3-arachidonic acid_C20H32O2 + 0.2781 palmitate_C16H32O2 + 0.0105 palmitolate_C16H30O2 + 0.0005 pentadecylic acid_C15H30O2 + 0.0005 physeteric acid_C14H26O2 + 0.1271 stearate_C18H36O2 + 0.0026 stearidonic acid_C18H28O2 + 0.0005 tricosanoic acid_C23H46O2 + 0.0005 tridecylic acid_C13H26O2 + 0.0005 ximenic acid_C26H50O2  (cytosol)

20. HMR_0692
   fatty acid-LD-SM pool_CHO2R ⇌ 0.002 (10Z)-heptadecenoic acid_C17H32O2 + 0.002 (11Z,14Z)-eicosadienoic acid_C20H36O2 + 0.002 (11Z,14Z,17Z)-eicosatrienoic acid_C20H34O2 + 0.002 (13Z)-eicosenoic acid_C20H38O2 + 0.002 (13Z)-octadecenoic acid_C18H34O2 + 0.002 (13Z,16Z)-docosadienoic acid_C22H40O2 + 0.002 (4Z,7Z,10Z,13Z,16Z)-DPA_C22H34O2 + 0.002 (6Z,9Z)-octadecadienoic acid_C18H32O2 + 0.002 (6Z,9Z,12Z,15Z,18Z)-TPA_C24H38O2 + 0.002 (6Z,9Z,12Z,15Z,18Z,21Z)-THA_C24H36O2 + 0.002 (7Z)-octadecenoic acid_C18H34O2 + 0.002 (7Z)-tetradecenoic acid_C14H26O2 + 0.002 (9E)-tetradecenoic acid_C14H26O2 + 0.002 (9Z,12Z,15Z,18Z)-TTA_C24H40O2 + 0.002 (9Z,12Z,15Z,18Z,21Z)-TPA_C24H38O2 + 0.002 10,13,16,19-docosatetraenoic acid_C22H36O2 + 0.002 10,13,16-docosatriynoic acid_C22H38O2 + 0.002 12,15,18,21-tetracosatetraenoic acid_C24H40O2 + 0.002 13,16,19-docosatrienoic acid_C22H38O2 + 0.002 7-palmitoleic acid_C16H30O2 + 0.002 8,11-eicosadienoic acid_C20H36O2 + 0.002 9-eicosenoic acid_C20H38O2 + 0.002 9-heptadecylenic acid_C17H32O2 + 0.002 adrenic acid_C22H36O2 + 0.0136 arachidonate_C20H32O2 + 0.002 behenic acid_C22H44O2 + 0.002 cerotic acid_C26H52O2 + 0.002 cis-cetoleic acid_C22H42O2 + 0.002 cis-erucic acid_C22H42O2 + 0.002 cis-gondoic acid_C20H38O2 + 0.0453 cis-vaccenic acid_C18H34O2 + 0.003 DHA_C22H32O2 + 0.002 dihomo-gamma-linolenate_C20H34O2 + 0.002 DPA_C22H34O2 + 0.002 eicosanoate_C20H40O2 + 0.002 elaidate_C18H34O2 + 0.0068 EPA_C20H30O2 + 0.002 gamma-linolenate_C18H30O2 + 0.002 henicosanoic acid_C21H42O2 + 0.002 lauric acid_C12H24O2 + 0.002 lignocerate_C24H48O2 + 0.025 linoleate_C18H32O2 + 0.0075 linolenate_C18H30O2 + 0.002 margaric acid_C17H34O2 + 0.002 mead acid_C20H34O2 + 0.011 myristic acid_C14H28O2 + 0.002 nervonic acid_C24H46O2 + 0.002 nonadecylic acid_C19H38O2 + 0.061 oleate_C18H34O2 + 0.002 omega-3-arachidonic acid_C20H32O2 + 0.557 palmitate_C16H32O2 + 0.0358 palmitolate_C16H30O2 + 0.002 pentadecylic acid_C15H30O2 + 0.002 physeteric acid_C14H26O2 + 0.138 stearate_C18H36O2 + 0.002 stearidonic acid_C18H28O2 + 0.002 tricosanoic acid_C23H46O2 + 0.002 tridecylic acid_C13H26O2 + 0.002 ximenic acid_C26H50O2  (cytosol)

21. HMR_0687
   fatty acid-LD-TG3 pool_CHO2R → 0.0001 (10Z)-heptadecenoic acid_C17H32O2 + 0.0001 (11Z,14Z)-eicosadienoic acid_C20H36O2 + 0.0001 (11Z,14Z,17Z)-eicosatrienoic acid_C20H34O2 + 0.0001 (13Z)-eicosenoic acid_C20H38O2 + 0.0001 (13Z)-octadecenoic acid_C18H34O2 + 0.0001 (13Z,16Z)-docosadienoic acid_C22H40O2 + 0.0011 (4Z,7Z,10Z,13Z,16Z)-DPA_C22H34O2 + 0.0001 (6Z,9Z)-octadecadienoic acid_C18H32O2 + 0.0001 (6Z,9Z,12Z,15Z,18Z)-TPA_C24H38O2 + 0.0001 (6Z,9Z,12Z,15Z,18Z,21Z)-THA_C24H36O2 + 0.0001 (7Z)-octadecenoic acid_C18H34O2 + 0.0001 (7Z)-tetradecenoic acid_C14H26O2 + 0.0001 (9E)-tetradecenoic acid_C14H26O2 + 0.0001 (9Z,12Z,15Z,18Z)-TTA_C24H40O2 + 0.0001 (9Z,12Z,15Z,18Z,21Z)-TPA_C24H38O2 + 0.0001 10,13,16,19-docosatetraenoic acid_C22H36O2 + 0.0001 10,13,16-docosatriynoic acid_C22H38O2 + 0.0001 12,15,18,21-tetracosatetraenoic acid_C24H40O2 + 0.0001 13,16,19-docosatrienoic acid_C22H38O2 + 0.0001 7-palmitoleic acid_C16H30O2 + 0.0001 8,11-eicosadienoic acid_C20H36O2 + 0.0001 9-eicosenoic acid_C20H38O2 + 0.0001 9-heptadecylenic acid_C17H32O2 + 0.0022 adrenic acid_C22H36O2 + 0.0264 arachidonate_C20H32O2 + 0.0001 behenic acid_C22H44O2 + 0.0001 cerotic acid_C26H52O2 + 0.0001 cis-cetoleic acid_C22H42O2 + 0.0001 cis-erucic acid_C22H42O2 + 0.0001 cis-gondoic acid_C20H38O2 + 0.0194 cis-vaccenic acid_C18H34O2 + 0.0221 DHA_C22H32O2 + 0.0141 dihomo-gamma-linolenate_C20H34O2 + 0.0038 DPA_C22H34O2 + 0.0001 eicosanoate_C20H40O2 + 0.0001 elaidate_C18H34O2 + 0.0035 EPA_C20H30O2 + 0.0081 gamma-linolenate_C18H30O2 + 0.0001 henicosanoic acid_C21H42O2 + 0.0001 lauric acid_C12H24O2 + 0.0001 lignocerate_C24H48O2 + 0.278 linoleate_C18H32O2 + 0.0023 linolenate_C18H30O2 + 0.0001 margaric acid_C17H34O2 + 0.0001 mead acid_C20H34O2 + 0.003 myristic acid_C14H28O2 + 0.0001 nervonic acid_C24H46O2 + 0.0001 nonadecylic acid_C19H38O2 + 0.4519 oleate_C18H34O2 + 0.0001 omega-3-arachidonic acid_C20H32O2 + 0.0849 palmitate_C16H32O2 + 0.014 palmitolate_C16H30O2 + 0.0001 pentadecylic acid_C15H30O2 + 0.0001 physeteric acid_C14H26O2 + 0.0584 stearate_C18H36O2 + 0.0026 stearidonic acid_C18H28O2 + 0.0001 tricosanoic acid_C23H46O2 + 0.0001 tridecylic acid_C13H26O2 + 0.0001 ximenic acid_C26H50O2  (cytosol)

22. HMR_0689
   fatty acid-LD-PE pool_CHO2R → 0.0005 (10Z)-heptadecenoic acid_C17H32O2 + 0.0005 (11Z,14Z)-eicosadienoic acid_C20H36O2 + 0.0005 (11Z,14Z,17Z)-eicosatrienoic acid_C20H34O2 + 0.0005 (13Z)-eicosenoic acid_C20H38O2 + 0.0005 (13Z)-octadecenoic acid_C18H34O2 + 0.0005 (13Z,16Z)-docosadienoic acid_C22H40O2 + 0.0052 (4Z,7Z,10Z,13Z,16Z)-DPA_C22H34O2 + 0.0005 (6Z,9Z)-octadecadienoic acid_C18H32O2 + 0.0005 (6Z,9Z,12Z,15Z,18Z)-TPA_C24H38O2 + 0.0005 (6Z,9Z,12Z,15Z,18Z,21Z)-THA_C24H36O2 + 0.0005 (7Z)-octadecenoic acid_C18H34O2 + 0.0005 (7Z)-tetradecenoic acid_C14H26O2 + 0.0005 (9E)-tetradecenoic acid_C14H26O2 + 0.0005 (9Z,12Z,15Z,18Z)-TTA_C24H40O2 + 0.0005 (9Z,12Z,15Z,18Z,21Z)-TPA_C24H38O2 + 0.0005 10,13,16,19-docosatetraenoic acid_C22H36O2 + 0.0005 10,13,16-docosatriynoic acid_C22H38O2 + 0.0005 12,15,18,21-tetracosatetraenoic acid_C24H40O2 + 0.0005 13,16,19-docosatrienoic acid_C22H38O2 + 0.0005 7-palmitoleic acid_C16H30O2 + 0.0005 8,11-eicosadienoic acid_C20H36O2 + 0.0005 9-eicosenoic acid_C20H38O2 + 0.0005 9-heptadecylenic acid_C17H32O2 + 0.0007 adrenic acid_C22H36O2 + 0.2125 arachidonate_C20H32O2 + 0.0005 behenic acid_C22H44O2 + 0.0005 cerotic acid_C26H52O2 + 0.0005 cis-cetoleic acid_C22H42O2 + 0.0005 cis-erucic acid_C22H42O2 + 0.0005 cis-gondoic acid_C20H38O2 + 0.0285 cis-vaccenic acid_C18H34O2 + 0.0459 DHA_C22H32O2 + 0.0411 dihomo-gamma-linolenate_C20H34O2 + 0.0067 DPA_C22H34O2 + 0.0005 eicosanoate_C20H40O2 + 0.0005 elaidate_C18H34O2 + 0.0221 EPA_C20H30O2 + 0.0011 gamma-linolenate_C18H30O2 + 0.0005 henicosanoic acid_C21H42O2 + 0.0005 lauric acid_C12H24O2 + 0.0005 lignocerate_C24H48O2 + 0.1312 linoleate_C18H32O2 + 0.0166 linolenate_C18H30O2 + 0.0005 margaric acid_C17H34O2 + 0.0005 mead acid_C20H34O2 + 0.0319 myristic acid_C14H28O2 + 0.0005 nervonic acid_C24H46O2 + 0.0005 nonadecylic acid_C19H38O2 + 0.0619 oleate_C18H34O2 + 0.0163 omega-3-arachidonic acid_C20H32O2 + 0.1243 palmitate_C16H32O2 + 0.0327 palmitolate_C16H30O2 + 0.0005 pentadecylic acid_C15H30O2 + 0.0005 physeteric acid_C14H26O2 + 0.1983 stearate_C18H36O2 + 0.0025 stearidonic acid_C18H28O2 + 0.0005 tricosanoic acid_C23H46O2 + 0.0005 tridecylic acid_C13H26O2 + 0.0005 ximenic acid_C26H50O2  (cytosol)

23. HMR_0690
   fatty acid-LD-PS pool_CHO2R → 0.0005 (10Z)-heptadecenoic acid_C17H32O2 + 0.0005 (11Z,14Z)-eicosadienoic acid_C20H36O2 + 0.0005 (11Z,14Z,17Z)-eicosatrienoic acid_C20H34O2 + 0.0005 (13Z)-eicosenoic acid_C20H38O2 + 0.0005 (13Z)-octadecenoic acid_C18H34O2 + 0.0005 (13Z,16Z)-docosadienoic acid_C22H40O2 + 0.0055 (4Z,7Z,10Z,13Z,16Z)-DPA_C22H34O2 + 0.0005 (6Z,9Z)-octadecadienoic acid_C18H32O2 + 0.0005 (6Z,9Z,12Z,15Z,18Z)-TPA_C24H38O2 + 0.0005 (6Z,9Z,12Z,15Z,18Z,21Z)-THA_C24H36O2 + 0.0005 (7Z)-octadecenoic acid_C18H34O2 + 0.0005 (7Z)-tetradecenoic acid_C14H26O2 + 0.0005 (9E)-tetradecenoic acid_C14H26O2 + 0.0005 (9Z,12Z,15Z,18Z)-TTA_C24H40O2 + 0.0005 (9Z,12Z,15Z,18Z,21Z)-TPA_C24H38O2 + 0.0005 10,13,16,19-docosatetraenoic acid_C22H36O2 + 0.0005 10,13,16-docosatriynoic acid_C22H38O2 + 0.0005 12,15,18,21-tetracosatetraenoic acid_C24H40O2 + 0.0005 13,16,19-docosatrienoic acid_C22H38O2 + 0.0005 7-palmitoleic acid_C16H30O2 + 0.0005 8,11-eicosadienoic acid_C20H36O2 + 0.0005 9-eicosenoic acid_C20H38O2 + 0.0005 9-heptadecylenic acid_C17H32O2 + 0.0043 adrenic acid_C22H36O2 + 0.2005 arachidonate_C20H32O2 + 0.0005 behenic acid_C22H44O2 + 0.0005 cerotic acid_C26H52O2 + 0.0005 cis-cetoleic acid_C22H42O2 + 0.0005 cis-erucic acid_C22H42O2 + 0.0005 cis-gondoic acid_C20H38O2 + 0.0131 cis-vaccenic acid_C18H34O2 + 0.0931 DHA_C22H32O2 + 0.0089 dihomo-gamma-linolenate_C20H34O2 + 0.0329 DPA_C22H34O2 + 0.0005 eicosanoate_C20H40O2 + 0.0005 elaidate_C18H34O2 + 0.0286 EPA_C20H30O2 + 0.0011 gamma-linolenate_C18H30O2 + 0.0005 henicosanoic acid_C21H42O2 + 0.0005 lauric acid_C12H24O2 + 0.0005 lignocerate_C24H48O2 + 0.0177 linoleate_C18H32O2 + 0.0035 linolenate_C18H30O2 + 0.0005 margaric acid_C17H34O2 + 0.0005 mead acid_C20H34O2 + 0.0055 myristic acid_C14H28O2 + 0.0005 nervonic acid_C24H46O2 + 0.0005 nonadecylic acid_C19H38O2 + 0.0323 oleate_C18H34O2 + 0.0174 omega-3-arachidonic acid_C20H32O2 + 0.0337 palmitate_C16H32O2 + 0.0058 palmitolate_C16H30O2 + 0.0005 pentadecylic acid_C15H30O2 + 0.0005 physeteric acid_C14H26O2 + 0.4731 stearate_C18H36O2 + 0.0025 stearidonic acid_C18H28O2 + 0.0005 tricosanoic acid_C23H46O2 + 0.0005 tridecylic acid_C13H26O2 + 0.0005 ximenic acid_C26H50O2  (cytosol)

24. HMR_0691
   fatty acid-LD-PI pool_CHO2R → 0.0005 (10Z)-heptadecenoic acid_C17H32O2 + 0.0005 (11Z,14Z)-eicosadienoic acid_C20H36O2 + 0.0005 (11Z,14Z,17Z)-eicosatrienoic acid_C20H34O2 + 0.0005 (13Z)-eicosenoic acid_C20H38O2 + 0.0005 (13Z)-octadecenoic acid_C18H34O2 + 0.0005 (13Z,16Z)-docosadienoic acid_C22H40O2 + 0.0124 (4Z,7Z,10Z,13Z,16Z)-DPA_C22H34O2 + 0.0005 (6Z,9Z)-octadecadienoic acid_C18H32O2 + 0.0005 (6Z,9Z,12Z,15Z,18Z)-TPA_C24H38O2 + 0.0005 (6Z,9Z,12Z,15Z,18Z,21Z)-THA_C24H36O2 + 0.0005 (7Z)-octadecenoic acid_C18H34O2 + 0.0005 (7Z)-tetradecenoic acid_C14H26O2 + 0.0005 (9E)-tetradecenoic acid_C14H26O2 + 0.0005 (9Z,12Z,15Z,18Z)-TTA_C24H40O2 + 0.0005 (9Z,12Z,15Z,18Z,21Z)-TPA_C24H38O2 + 0.0005 10,13,16,19-docosatetraenoic acid_C22H36O2 + 0.0005 10,13,16-docosatriynoic acid_C22H38O2 + 0.0005 12,15,18,21-tetracosatetraenoic acid_C24H40O2 + 0.0005 13,16,19-docosatrienoic acid_C22H38O2 + 0.0005 7-palmitoleic acid_C16H30O2 + 0.0005 8,11-eicosadienoic acid_C20H36O2 + 0.0005 9-eicosenoic acid_C20H38O2 + 0.0005 9-heptadecylenic acid_C17H32O2 + 0.0031 adrenic acid_C22H36O2 + 0.2118 arachidonate_C20H32O2 + 0.0005 behenic acid_C22H44O2 + 0.0005 cerotic acid_C26H52O2 + 0.0005 cis-cetoleic acid_C22H42O2 + 0.0005 cis-erucic acid_C22H42O2 + 0.0005 cis-gondoic acid_C20H38O2 + 0.0266 cis-vaccenic acid_C18H34O2 + 0.0269 DHA_C22H32O2 + 0.0228 dihomo-gamma-linolenate_C20H34O2 + 0.0101 DPA_C22H34O2 + 0.0005 eicosanoate_C20H40O2 + 0.0005 elaidate_C18H34O2 + 0.0043 EPA_C20H30O2 + 0.0012 gamma-linolenate_C18H30O2 + 0.0005 henicosanoic acid_C21H42O2 + 0.0005 lauric acid_C12H24O2 + 0.0005 lignocerate_C24H48O2 + 0.0678 linoleate_C18H32O2 + 0.0019 linolenate_C18H30O2 + 0.0005 margaric acid_C17H34O2 + 0.0005 mead acid_C20H34O2 + 0.0056 myristic acid_C14H28O2 + 0.0005 nervonic acid_C24H46O2 + 0.0005 nonadecylic acid_C19H38O2 + 0.136 oleate_C18H34O2 + 0.0179 omega-3-arachidonic acid_C20H32O2 + 0.0678 palmitate_C16H32O2 + 0.0053 palmitolate_C16H30O2 + 0.0005 pentadecylic acid_C15H30O2 + 0.0005 physeteric acid_C14H26O2 + 0.3553 stearate_C18H36O2 + 0.0027 stearidonic acid_C18H28O2 + 0.0005 tricosanoic acid_C23H46O2 + 0.0005 tridecylic acid_C13H26O2 + 0.0005 ximenic acid_C26H50O2  (cytosol)

25. HMR_1185
   4(R)-hydroxy-dodec-(6Z)-enoate_C12H22O3 + CoA_C21H36N7O16P3S → (2E)-dodecenoyl-CoA_C33H56N7O17P3S + 2 H+_H + O2_O2  (mitochondrion)

26. HMR_1227
   4(S)-hydroxy-dodec-(6Z)-enoate_C12H22O3 + CoA_C21H36N7O16P3S → (2E)-dodecenoyl-CoA_C33H56N7O17P3S + 2 H+_H + O2_O2  (mitochondrion)

27. HMR_5233
   HDL remnant → 2 apoA1 + 20 cholesterol_C27H46O + 160 cholesterol-ester pool_C28H45O2R + 90 PC-LD pool_C10H19NO8PR2 + 25 PE-LD pool_C7H12NO8PR2 + 30 PS-LD pool_C8H12NO10PR2 + 75 SM pool_C24H49N2O6PR  (compartment C_l)

28. HMR_5234
   2 apoA1 + 20 cholesterol_C27H46O + 160 cholesterol-ester pool_C28H45O2R + 90 PC-LD pool_C10H19NO8PR2 + 25 PE-LD pool_C7H12NO8PR2 + 30 PS-LD pool_C8H12NO10PR2 + 75 SM pool_C24H49N2O6PR → HDL  (endoplasmic reticulum)

29. HMR_5238
   LDL remnant → 25 2-lysolecithin pool_C9H20NO7PR + apoB100 + 110 CDP-diacylglycerol-LD-PI pool_C14H19N3O15P2R2 + 680 cholesterol_C27H46O + 1515 cholesterol-ester pool_C28H45O2R + 425 PC-LD pool_C10H19NO8PR2 + 30 PE-LD pool_C7H12NO8PR2 + 160 SM pool_C24H49N2O6PR  (compartment C_l)

30. HMR_5239
   25 2-lysolecithin pool_C9H20NO7PR + apoB100 + 110 CDP-diacylglycerol-LD-PI pool_C14H19N3O15P2R2 + 680 cholesterol_C27H46O + 1515 cholesterol-ester pool_C28H45O2R + 425 PC-LD pool_C10H19NO8PR2 + 30 PE-LD pool_C7H12NO8PR2 + 160 SM pool_C24H49N2O6PR → LDL  (endoplasmic reticulum)

31. HMR_5243
   VLDL remnant → 165 2-lysolecithin pool_C9H20NO7PR + apoB100 + 7 apoE + 500 cholesterol_C27H46O + 1645 cholesterol-ester pool_C28H45O2R + 2165 PC-LD pool_C10H19NO8PR2 + 185 PE-LD pool_C7H12NO8PR2 + PI pool_C11H17O13PR2 + 755 SM pool_C24H49N2O6PR  (compartment C_l)

32. HMR_5244
   165 2-lysolecithin pool_C9H20NO7PR + apoB100 + 7 apoE + 500 cholesterol_C27H46O + 1645 cholesterol-ester pool_C28H45O2R + 2165 PC-LD pool_C10H19NO8PR2 + 185 PE-LD pool_C7H12NO8PR2 + PI pool_C11H17O13PR2 + 755 SM pool_C24H49N2O6PR + 10385 TAG-LD pool_C6H5O6R3 → VLDL  (endoplasmic reticulum)

33. HMR_5247
   chylomicron remnant [compartment C_l] → 2-lysolecithin pool_C9H20NO7PR [compartment C_l] + apoB48 [compartment C_l] + apoE [compartment C_l] + 2 cholesterol_C27H46O [compartment C_l] + 3 cholesterol-ester pool_C28H45O2R [compartment C_l] + PC-LD pool_C10H19NO8PR2 [compartment C_l] + PE-LD pool_C7H12NO8PR2 [compartment C_l] + PI pool_C11H17O13PR2 [compartment C_l] + PS-LD pool_C8H12NO10PR2 [compartment C_l] + SM pool_C24H49N2O6PR [cytosol] + 90 TAG-LD pool_C6H5O6R3 [compartment C_l]

34. HMR_0031
   0.19 1,2-diacylglycerol-LD-TAG pool_C5H6O5R2 + 0.0014 1-acyl-PE pool_C6H13NO7PR + 0.0024 1-radyl-2-acyl-sn-glycero-3-phosphocholine_C9H19NO7PR2 + 0.0006 2-lysolecithin pool_C9H20NO7PR + 0.005 cholesterol_C27H46O + 0.34 cholesterol-ester pool_C28H45O2R + 0.005 fatty acid-LD-TG1 pool_CHO2R + 0.0008 O-1-alk-1-enyl-2-acyl-sn-glycero-3-phosphoethanolamine_C8H14NO7PR2 + 0.0092 PC-LD pool_C10H19NO8PR2 + 0.0034 PE-LD pool_C7H12NO8PR2 + 0.0016 PI pool_C11H17O13PR2 + 0.0002 PS-LD pool_C8H12NO10PR2 + 0.0004 SM pool_C24H49N2O6PR + 0.44 TAG-LD pool_C6H5O6R3 → lipid droplet  (cytosol)
   Genes: (PLIN3) or (FITM1) or (PLIN4)

35. HMR_0032
   lipid droplet → 0.19 1,2-diacylglycerol-LD-TAG pool_C5H6O5R2 + 0.0014 1-acyl-PE pool_C6H13NO7PR + 0.0024 1-radyl-2-acyl-sn-glycero-3-phosphocholine_C9H19NO7PR2 + 0.0006 2-lysolecithin pool_C9H20NO7PR + 0.005 cholesterol_C27H46O + 0.34 cholesterol-ester pool_C28H45O2R + 0.005 fatty acid-LD-TG1 pool_CHO2R + 0.0008 O-1-alk-1-enyl-2-acyl-sn-glycero-3-phosphoethanolamine_C8H14NO7PR2 + 0.0092 PC-LD pool_C10H19NO8PR2 + 0.0034 PE-LD pool_C7H12NO8PR2 + 0.0016 PI pool_C11H17O13PR2 + 0.0002 PS-LD pool_C8H12NO10PR2 + 0.0004 SM pool_C24H49N2O6PR + 0.44 TAG-LD pool_C6H5O6R3  (cytosol)
   Genes: (PRKACA) or (PRKACB) or (FABP4) or (PPP1CC) or (PPP1CB)

36. HMR_0685
   fatty acid-LD-TG1 pool_CHO2R → 0.0001 (10Z)-heptadecenoic acid_C17H32O2 + 0.0001 (11Z,14Z)-eicosadienoic acid_C20H36O2 + 0.0001 (11Z,14Z,17Z)-eicosatrienoic acid_C20H34O2 + 0.0001 (13Z)-eicosenoic acid_C20H38O2 + 0.0001 (13Z)-octadecenoic acid_C18H34O2 + 0.0001 (13Z,16Z)-docosadienoic acid_C22H40O2 + 0.0001 (4Z,7Z,10Z,13Z,16Z)-DPA_C22H34O2 + 0.0001 (6Z,9Z)-octadecadienoic acid_C18H32O2 + 0.0001 (6Z,9Z,12Z,15Z,18Z)-TPA_C24H38O2 + 0.0001 (6Z,9Z,12Z,15Z,18Z,21Z)-THA_C24H36O2 + 0.0001 (7Z)-octadecenoic acid_C18H34O2 + 0.0001 (7Z)-tetradecenoic acid_C14H26O2 + 0.0001 (9E)-tetradecenoic acid_C14H26O2 + 0.0001 (9Z,12Z,15Z,18Z)-TTA_C24H40O2 + 0.0001 (9Z,12Z,15Z,18Z,21Z)-TPA_C24H38O2 + 0.0001 10,13,16,19-docosatetraenoic acid_C22H36O2 + 0.0001 10,13,16-docosatriynoic acid_C22H38O2 + 0.0001 12,15,18,21-tetracosatetraenoic acid_C24H40O2 + 0.0001 13,16,19-docosatrienoic acid_C22H38O2 + 0.0001 7-palmitoleic acid_C16H30O2 + 0.0001 8,11-eicosadienoic acid_C20H36O2 + 0.0001 9-eicosenoic acid_C20H38O2 + 0.0001 9-heptadecylenic acid_C17H32O2 + 0.0001 adrenic acid_C22H36O2 + 0.0024 arachidonate_C20H32O2 + 0.0001 behenic acid_C22H44O2 + 0.0001 cerotic acid_C26H52O2 + 0.0001 cis-cetoleic acid_C22H42O2 + 0.0001 cis-erucic acid_C22H42O2 + 0.0001 cis-gondoic acid_C20H38O2 + 0.0208 cis-vaccenic acid_C18H34O2 + 0.0005 DHA_C22H32O2 + 0.0013 dihomo-gamma-linolenate_C20H34O2 + 0.0017 DPA_C22H34O2 + 0.0001 eicosanoate_C20H40O2 + 0.0001 elaidate_C18H34O2 + 0.0013 EPA_C20H30O2 + 0.0048 gamma-linolenate_C18H30O2 + 0.0001 henicosanoic acid_C21H42O2 + 0.0001 lauric acid_C12H24O2 + 0.0001 lignocerate_C24H48O2 + 0.0741 linoleate_C18H32O2 + 0.0037 linolenate_C18H30O2 + 0.0001 margaric acid_C17H34O2 + 0.0001 mead acid_C20H34O2 + 0.0096 myristic acid_C14H28O2 + 0.0001 nervonic acid_C24H46O2 + 0.0001 nonadecylic acid_C19H38O2 + 0.122 oleate_C18H34O2 + 0.0001 omega-3-arachidonic acid_C20H32O2 + 0.64 palmitate_C16H32O2 + 0.0286 palmitolate_C16H30O2 + 0.0001 pentadecylic acid_C15H30O2 + 0.0001 physeteric acid_C14H26O2 + 0.082 stearate_C18H36O2 + 0.0028 stearidonic acid_C18H28O2 + 0.0001 tricosanoic acid_C23H46O2 + 0.0001 tridecylic acid_C13H26O2 + 0.0001 ximenic acid_C26H50O2  (cytosol)

37. HMR_5257
   fatty acid-LD-PC pool_CHO2R → 0.0005 (10Z)-heptadecenoic acid_C17H32O2 + 0.0005 (11Z,14Z)-eicosadienoic acid_C20H36O2 + 0.0005 (11Z,14Z,17Z)-eicosatrienoic acid_C20H34O2 + 0.0005 (13Z)-eicosenoic acid_C20H38O2 + 0.0005 (13Z)-octadecenoic acid_C18H34O2 + 0.0005 (13Z,16Z)-docosadienoic acid_C22H40O2 + 0.0039 (4Z,7Z,10Z,13Z,16Z)-DPA_C22H34O2 + 0.0005 (6Z,9Z)-octadecadienoic acid_C18H32O2 + 0.0005 (6Z,9Z,12Z,15Z,18Z)-TPA_C24H38O2 + 0.0005 (6Z,9Z,12Z,15Z,18Z,21Z)-THA_C24H36O2 + 0.0005 (7Z)-octadecenoic acid_C18H34O2 + 0.0005 (7Z)-tetradecenoic acid_C14H26O2 + 0.0005 (9E)-tetradecenoic acid_C14H26O2 + 0.0005 (9Z,12Z,15Z,18Z)-TTA_C24H40O2 + 0.0005 (9Z,12Z,15Z,18Z,21Z)-TPA_C24H38O2 + 0.0005 10,13,16,19-docosatetraenoic acid_C22H36O2 + 0.0005 10,13,16-docosatriynoic acid_C22H38O2 + 0.0005 12,15,18,21-tetracosatetraenoic acid_C24H40O2 + 0.0005 13,16,19-docosatrienoic acid_C22H38O2 + 0.0005 7-palmitoleic acid_C16H30O2 + 0.0005 8,11-eicosadienoic acid_C20H36O2 + 0.0005 9-eicosenoic acid_C20H38O2 + 0.0005 9-heptadecylenic acid_C17H32O2 + 0.0011 adrenic acid_C22H36O2 + 0.0709 arachidonate_C20H32O2 + 0.0005 behenic acid_C22H44O2 + 0.0005 cerotic acid_C26H52O2 + 0.0005 cis-cetoleic acid_C22H42O2 + 0.0005 cis-erucic acid_C22H42O2 + 0.0005 cis-gondoic acid_C20H38O2 + 0.0271 cis-vaccenic acid_C18H34O2 + 0.0252 DHA_C22H32O2 + 0.0228 dihomo-gamma-linolenate_C20H34O2 + 0.0056 DPA_C22H34O2 + 0.0005 eicosanoate_C20H40O2 + 0.0005 elaidate_C18H34O2 + 0.0109 EPA_C20H30O2 + 0.0036 gamma-linolenate_C18H30O2 + 0.0005 henicosanoic acid_C21H42O2 + 0.0005 lauric acid_C12H24O2 + 0.0005 lignocerate_C24H48O2 + 0.2479 linoleate_C18H32O2 + 0.0047 linolenate_C18H30O2 + 0.0005 margaric acid_C17H34O2 + 0.0005 mead acid_C20H34O2 + 0.0054 myristic acid_C14H28O2 + 0.0005 nervonic acid_C24H46O2 + 0.0005 nonadecylic acid_C19H38O2 + 0.1143 oleate_C18H34O2 + 0.0178 omega-3-arachidonic acid_C20H32O2 + 0.2781 palmitate_C16H32O2 + 0.0105 palmitolate_C16H30O2 + 0.0005 pentadecylic acid_C15H30O2 + 0.0005 physeteric acid_C14H26O2 + 0.1271 stearate_C18H36O2 + 0.0026 stearidonic acid_C18H28O2 + 0.0005 tricosanoic acid_C23H46O2 + 0.0005 tridecylic acid_C13H26O2 + 0.0005 ximenic acid_C26H50O2  (endoplasmic reticulum)